One subsystem of Path2Models BMID000000142545, a genome-scale metabolic model of Streptococcus pneumoniae serotype 3 (strain OXC141): 5 reactions and 5 genes.
The model assigns no subsystems; reactions are grouped by the KEGG pathway of their KEGG reaction, so a group may be only a fragment of its pathway. Arrows are two-way because the pipeline did not curate directions.

reaction | equation | compartment | EC | gene rule | PMID
R07764 | H2O + (2E)-Octadecenoyl-[acp] <=> 3-Hydroxyoctadecanoyl-[acp] | intracellular | 4.2.1.134 | SPNOXC_04110 | -
R07763 | H(+) + 3-Oxostearoyl-[acp] + NADPH <=> 3-Hydroxyoctadecanoyl-[acp] + NADP(+) | intracellular | 1.1.1.100 | SPNOXC_04080 or SPNOXC_07190 | -
R07759 | H(+) + 3-oxooctadecanoyl-CoA(4-) + NADPH <=> 3-hydroxyoctadecanoyl-CoA(4-) + NADP(+) | intracellular | 1.1.1.-, 1.1.1.211, 1.1.1.330 | SPNOXC_04080 or SPNOXC_07190 | -
R07762 | CO(2) + 3-Oxostearoyl-[acp] + holo-[acyl-carrier protein] <=> carboxyacetyl-[acyl-carrier protein] + palmitoyl-[acyl-carrier protein] | intracellular | 2.3.1.179, 2.3.1.199, 2.3.1.41 | SPNOXC_04090 | -
R07765 | H(+) + NADH(2-) + (2E)-Octadecenoyl-[acp] <=> Octadecanoyl-[acyl-carrier protein] + NAD(+) | intracellular | 1.3.1.93 | SPNOXC_04060 | -

Subsystem: Biosynthesis of unsaturated fatty acids